KBase model GCF_000600005.1: Lipopolysaccharide biosynthesis
Organism: Snodgrassella alvi wkB2
18 reactions and 13 genes.
The model file names no subsystems; reactions are grouped by the subsystem or pathway that their identifiers have in BiGG, VMH, KEGG or MetaCyc, so a group may be only a fragment of its pathway.

- H2O + Phosphoenolpyruvate + D-Arabinose5-phosphate -> Phosphate + 3-Deoxy-D-manno-octulosonate8-phosphate in the cytosol. phosphoenolpyruvate:D-arabinose-5-phosphate C-(1-carboxyvinyl)transferase (phosphate-hydrolysing, 2-carboxy-2-oxoethyl-forming) (EC 2.5.1.55, 4.1.2.16), encoded by kdsA [SALWKB2_RS07630]. KEGG R03254.
- H2O + 3-Deoxy-D-manno-octulosonate8-phosphate -> Phosphate + KDO in the cytosol. 3-Deoxy-D-manno-octulosonate-8-phosphate 8-phosphohydrolase (EC 3.1.3.45), encoded by kdsC [SALWKB2_RS08610]. KEGG R03350.
- CTP + KDO -> PPi + H+ + CMP-KDO in the cytosol. CTP:3-deoxy-D-manno-octulosonate cytidylyltransferase (EC 2.7.7.38), encoded by kdsB [SALWKB2_RS05755]. KEGG R03351.
- CMP-KDO + KDO-lipid IV(A) <-> CMP + H+ + kdo2-lipid iva in the cytosol. CMP-3-deoxy-D-manno-oct-2-ulosonate:(KDO)-lipid IVA 3-deoxy-D-manno-oct-2-ulosonate transferase (EC 2.4.99.13), encoded by waaA [SALWKB2_RS07805]. KEGG R06285.
- kdo2-lipid iva + Dodecanoyl-ACP -> Lauroyl-KDO2-lipid IV(A) + ACP in the cytosol. Endotoxin Synthesis (lauroyl transferase) (EC 2.3.1.-, 2.3.1.241), encoded by SALWKB2_RS01550 and SALWKB2_RS01585. KEGG R05146.
- Lauroyl-KDO2-lipid IV(A) + Myristoyl-ACP -> kdo2-lipid a + ACP in the cytosol. Endotoxin Synthesis (myristoyl transferase) (EC 2.3.1.-), no gene assigned. KEGG R05075.
- CMP-KDO + Lipid IV(A) <-> CMP + H+ + KDO-lipid IV(A) in the cytosol. CMP-3-deoxy-D-manno-oct-2-ulosonate:lipid IVA 3-deoxy-D-manno-oct-2-ulosonate transferase (EC 2.4.99.12), encoded by waaA [SALWKB2_RS07805]. KEGG R04658.
- UDP-N-acetylglucosamine + H+ + HMA -> UDP-3-O-(beta-hydroxymyristoyl)-N-acetylglucosamine + ACP in the cytosol. (R)-3-Hydroxytetradecanoly-[acyl-carrier-protein]:UDP-N-acetyl-glucosamine 3-O-(3-hydroxytetradecanoyl)transferase (EC 2.3.1.129), encoded by lpxA [SALWKB2_RS00250]. KEGG R04567.
- H2O + UDP-3-O-(beta-hydroxymyristoyl)-N-acetylglucosamine <-> Acetate + UDP-3-O-(beta-hydroxymyristoyl)-D-glucosamine in the cytosol. UDP-3-O-[(3R)-3-hydroxymyristoyl]-N-acetylglucosamine amidohydrolase (EC 3.5.1.108), encoded by lpxC [SALWKB2_RS11480]. KEGG R04587.
- UDP-3-O-(beta-hydroxymyristoyl)-D-glucosamine + HMA -> UDP-2,3-bis(3-hydroxytetradecanoyl)glucosamine + ACP in the cytosol. (3R)-3-hydroxymyristoyl-[acyl-carrier protein]:UDP-3-O-[(3R)-3-hydroxymyristoyl]-alpha-D-glucosamine N-acetyltransferase (EC 2.3.1.191), encoded by lpxD [SALWKB2_RS00240]. KEGG R04550.
- UDP-2,3-bis(3-hydroxytetradecanoyl)glucosamine + Lipid X <-> UDP + Lipid A disaccharide in the cytosol. UDP-2,3-bis(3-hydroxytetradecanoyl)glucosamine:2,3-bis-(3-hydroxytetradecanoyl)-alpha-D-glucosaminyl-1-phosphate 2,3-bis(3-hydroxytetradecanoyl)-glucosaminyltransferase (EC 2.4.1.182), encoded by lpxB [SALWKB2_RS01185]. KEGG R04606.
- ATP + Lipid A disaccharide <-> ADP + H+ + Lipid IV(A) in the cytosol. ATP:2,3,2',3'-tetrakis(3-hydroxytetradecanoyl)-D-glucosaminyl-beta-D-1,6-glucosaminyl-alpha-phosphate 4-O'-phosphotransferase (EC 2.7.1.130), encoded by lpxK [SALWKB2_RS05765]. KEGG R04657.
- H2O + UDP-2,3-bis(3-hydroxytetradecanoyl)glucosamine -> 2 H+ + UMP + Lipid X in the cytosol. UDP-2,3-bis[(3R)-3-hydroxymyristoyl]-alpha-D-glucosamine 2,3-bis[(3R)-3-hydroxymyristoyl]-beta-D-glucosaminyl 1-phosphate phosphohydrolase (EC 3.6.1.54), encoded by SALWKB2_RS05365. KEGG R04549.
- Sedoheptulose7-phosphate -> D-Glycero-D-manno-heptose7-phosphate in the cytosol. D-glycero-beta-D-manno-heptose-7-phosphate aldose-ketose-isomerase (EC 5.3.1.28), no gene assigned. KEGG R09768.
- ATP + D-Glycero-D-manno-heptose7-phosphate -> ADP + H+ + D-Glycero-D-manno-heptose1-7-bisphosphate in the cytosol. ATP:D-glycero-beta-D-manno-heptose 7-phosphate 1-phosphotransferase (EC 2.7.1.167), no gene assigned. KEGG R05646.
- H2O + D-Glycero-D-manno-heptose1-7-bisphosphate -> Phosphate + D-Glycero-D-manno-heptose1-phosphate in the cytosol. D-glycero-beta-D-manno-heptose 1,7-bisphosphate 7-phosphohydrolase (EC 3.1.3.82), encoded by gmhB [SALWKB2_RS05010]. KEGG R05647.
- ATP + D-Glycero-D-manno-heptose1-phosphate -> PPi + ADP-D-glycero-D-manno-heptose in the cytosol. ATP:D-glycero-beta-D-manno-heptose 1-phosphate adenylyltransferase (EC 2.7.7.70), no gene assigned. KEGG R05644.
- ADP-D-glycero-D-manno-heptose -> ADP-L-glycero-D-manno-heptose in the cytosol. ADP-D-glycero-D-manno-heptose 6-epimerase (EC 5.1.3.20), no gene assigned. KEGG R05176.

Genes: lpxK, kdsA, kdsC, gmhB, lpxB, lpxD, lpxC, kdsB, SALWKB2_RS01550, SALWKB2_RS01585, waaA, lpxA, SALWKB2_RS05365